AGORA2 Pediococcus pentosaceus ATCC 25745: Vitamin B12 metabolism
Organism: Pediococcus pentosaceus ATCC 25745
7 reactions and 2 genes.
Reactions are grouped by the subsystem they have in other AGORA2 strains.

1. adenosylcobyric acid synthase (glutamine-hydrolysing), EC 6.3.5.10
   Adenosyl cobyrinate diamide + 4 ATP + 4 L-glutamine + 4 H2O → adenosyl-cobyric acid + 4 ADP + 4 L-glutamate + 4 H+ + 4 phosphate  (cytoplasm)
   Genes: 278197.12.1261.peg

2. Cobinamide adenyltransferase, EC 2.5.1.17
   ATP + Cobinamide + H+ ⇌ Adenosyl cobinamide + triphosphate(5-)  (cytoplasm)

3. Adenosyl cobinamide kinase, EC 2.7.1.156
   Adenosyl cobinamide + ATP → Adenosyl cobinamide phosphate + ADP + H+  (cytoplasm)
   Genes: g.647.peg.598

4. Adenosyl cobinamide phosphate guanyltransferase, EC 2.7.1.156
   Adenosyl cobinamide phosphate + GTP + H+ → Adenosine-GDP-cobinamide + Diphosphate  (cytoplasm)

5. Adenosylcobalamin 5-phosphate synthase, EC 3.1.3.73
   Adenosine-GDP-cobinamide + N1-(alpha-D-ribosyl)-5,6-dimethylbenzimidazole → Adenosylcobalamin + GMP + H+  (cytoplasm)

6. Adenosyl cobinamide kinase (GTP), EC 2.7.1.156
   Adenosyl cobinamide + GTP → Adenosyl cobinamide phosphate + GDP + H+  (cytoplasm)
   Genes: g.647.peg.598

7. alpha-ribazole 5-phosphate phosphatase, EC 3.1.3.-
   N1-(5-Phospho-alpha-D-ribosyl)-5,6-dimethylbenzimidazole + H2O → phosphate + N1-(alpha-D-ribosyl)-5,6-dimethylbenzimidazole  (cytoplasm)